GCA_025147325.1 (dienerlab/2026_strain_course): TCA cycle VII (acetate-producers)
Organism: an organism or community that the file does not name
29 reactions and 8 genes.

1. (S)-Malate:oxygen oxidoreductase, EC 1.1.5.4
   L-Malate + O2 → Oxaloacetate + H2O2  (cytosol)
   KEGG R00360; MetaNetX MNXR101715

2. acetyl-CoA:oxaloacetate C-acetyltransferase (thioester-hydrolysing), EC 2.3.3.3, 2.3.3.16, 2.3.3.1
   H2O + Acetyl-CoA + Oxaloacetate → H+ + CoA + Citrate  (cytosol)
   KEGG R00351; MetaNetX MNXR96920

3. citrate hydroxymutase, EC 4.2.1.3
   Citrate ⇌ Isocitrate  (cytosol)
   Genes: CP102262_1_3339
   KEGG R01324; MetaNetX MNXR95384

4. Isocitrate:NADP+ oxidoreductase (decarboxylating), EC 1.1.1.42
   NADP + Isocitrate → CO2 + NADPH + 2-Oxoglutarate  (cytosol)
   Genes: CP102262_1_3338
   KEGG R00267; MetaNetX MNXR100781

5. 2-oxoglutarate synthase, EC 1.2.7.3
   CO2 + H+ + Succinyl-CoA + 2 Reducedferredoxin ⇌ 2-Oxoglutarate + CoA + 2 Oxidizedferredoxin  (cytosol)
   Genes: CP102262_1_545 and CP102262_1_546

6. Isocitrate:NADP+ oxidoreductase (decarboxylating), EC 1.1.1.42
   NADP + Isocitrate ⇌ H+ + NADPH + Oxalosuccinate  (cytosol)
   Genes: CP102262_1_3338
   KEGG R01899; MetaNetX MNXR105340

7. oxalosuccinate carboxy-lyase (2-oxoglutarate-forming), EC 1.1.1.42
   H+ + Oxalosuccinate → CO2 + 2-Oxoglutarate  (cytosol)
   Genes: CP102262_1_3338
   KEGG R00268; MetaNetX MNXR105305

8. Isocitrate:NADP+ oxidoreductase, EC 1.1.1.42
   NADP + D-threo-Isocitric acid ⇌ H+ + NADPH + Oxalosuccinate  (cytosol)
   Genes: CP102262_1_3338

9. Isocitrate:NADP+ oxidoreductase, EC 1.1.1.42
   NADP + D-erythro-Isocitric acid ⇌ H+ + NADPH + Oxalosuccinate  (cytosol)
   Genes: CP102262_1_3338

10. isocitrate hydro-lyase (cis-aconitate-forming), EC 4.2.1.3
   Isocitrate ⇌ H2O + cis-Aconitate  (cytosol)
   Genes: CP102262_1_3339
   KEGG R01900; MetaNetX MNXR95387

11. citrate hydro-lyase (cis-aconitate-forming), EC 4.2.1.3
   Citrate ⇌ H2O + cis-Aconitate  (cytosol)
   Genes: CP102262_1_3339
   KEGG R01325; MetaNetX MNXR95386

12. isocitrate hydro-lyase (cis-aconitate-forming), EC 4.2.1.3
   D-threo-Isocitric acid ⇌ H2O + cis-Aconitate  (cytosol)
   Genes: CP102262_1_3339

13. isocitrate hydro-lyase (cis-aconitate-forming), EC 4.2.1.3
   D-erythro-Isocitric acid ⇌ H2O + cis-Aconitate  (cytosol)
   Genes: CP102262_1_3339

14. citrate hydroxymutase, EC 4.2.1.3
   Citrate ⇌ D-threo-Isocitric acid  (cytosol)
   Genes: CP102262_1_3339

15. Isocitrate:NADP+ oxidoreductase (decarboxylating), EC 1.1.1.42
   NADP + D-threo-Isocitric acid → CO2 + NADPH + 2-Oxoglutarate  (cytosol)
   Genes: CP102262_1_3338

16. citrate hydroxymutase, EC 4.2.1.3
   Citrate ⇌ D-erythro-Isocitric acid  (cytosol)
   Genes: CP102262_1_3339

17. Isocitrate:NADP+ oxidoreductase (decarboxylating), EC 1.1.1.42
   NADP + D-erythro-Isocitric acid → CO2 + NADPH + 2-Oxoglutarate  (cytosol)
   Genes: CP102262_1_3338

18. (S)-malate hydro-lyase (fumarate-forming), EC 4.2.1.2
   L-Malate ⇌ H2O + Fumarate  (cytosol)
   Genes: CP102262_1_172 or CP102262_1_1885
   KEGG R01082; MetaNetX MNXR99705

19. fumarate reductase, EC 1.3.5.1
   Fumarate + Menaquinol 8 → Succinate + Menaquinone 8  (cytosol)
   Genes: CP102262_1_667

20. fumarate reductase complex (i.e. FRD, involved in anaerobic respiration, repressed in aerobic respiration), EC 1.3.5.1
   Succinate + Ubiquinone-8 → Fumarate + Ubiquinol-8  (cytosol)
   Genes: CP102262_1_667

21. fumarate reductase, EC 1.3.5.1
   Fumarate + 2-Demethylmenaquinol 8 → Succinate + 2-Demethylmenaquinone 8  (cytosol)
   Genes: CP102262_1_667

22. Succinic dehydrogenase, EC 1.3.5.1
   Succinate + Ubiquinone-6 → Fumarate + Ubiquinol-6  (cytosol)
   Genes: CP102262_1_667

23. fumarate reductase, EC 1.3.5.1
   Fumarate + Menaquinol6 → Succinate + Menaquinone6  (cytosol)
   Genes: CP102262_1_667

24. succinate dehydrogenase (menaquinol 7:0 proton), EC 1.3.5.1
   Fumarate [cytosol] + mql7 [extracellular space] ⇌ Succinate [cytosol] + Menaquinone 7 [extracellular space]
   Genes: CP102262_1_667

25. RXN-8807, EC 2.8.3.18
   Acetyl-CoA + Succinate ⇌ Acetate + Succinyl-CoA  (cytosol)
   Genes: CP102262_1_663

26. MDH4, EC 1.1.5.4
   L-Malate + Menaquinone6 → Oxaloacetate + Menaquinol6  (cytosol)

27. succinate dehydrogenase (methylmenaquinol 7: 0proton), EC 1.3.5.1
   Fumarate [cytosol] + methymenaquinol 7 [extracellular space] → Succinate [cytosol] + methylmenaquinone 7 [extracellular space]
   Genes: CP102262_1_667

28. Malate dehydrogenase (menaquinone 8 as acceptor), EC 1.1.5.4
   L-Malate + Menaquinone 8 → Oxaloacetate + Menaquinol 8  (cytosol)

29. FAD-dependent malate dehydrogenase, EC 1.1.5.4
   L-Malate + Ubiquinone-8 → Oxaloacetate + Ubiquinol-8  (cytosol)